One subsystem of Francisella_tularensis_subsp._novicida_U112_SEED_model (yw595/SEED), a genome-scale metabolic model of Francisella tularensis subsp. novicida U112: 7 reactions and 9 genes.

reaction | equation | compartment | EC | gene rule | PMID
Shikimate:NADP+ 5-oxidoreductase | NADP + Shikimate <-> NADPH + H+ + 3-Dehydroshikimate | cytosol | 1.1.1.282 | (peg.503) or (peg.76) | -
Phosphoenolpyruvate:D-erythrose-4-phosphate | H2O + Phosphoenolpyruvate + D-Erythrose4-phosphate -> Phosphate + H+ + DAHP | cytosol | 4.1.2.15 | (peg.33) or (peg.834) | -
2-Dehydro-3-deoxy-D-arabino-heptonate 7-phosphate phosphate-lyase | DAHP -> Phosphate + H+ + 5-Dehydroquinate | cytosol | 4.2.3.4 | peg.1122 | -
3-Dehydroquinate hydro-lyase | 5-Dehydroquinate -> H2O + 3-Dehydroshikimate | cytosol | 4.2.1.10 | peg.554 | -
ATP:shikimate 3-phosphotransferase | ATP + Shikimate <-> ADP + 3-phosphoshikimate | cytosol | 2.7.1.71 | peg.1123 | -
Phosphoenolpyruvate:3-phosphoshikimate | Phosphoenolpyruvate + 3-phosphoshikimate <-> Phosphate + H+ + 5-O--1-Carboxyvinyl-3-phosphoshikimate | cytosol | 2.5.1.19 | peg.1080 | -
5-O-(1-Carboxyvinyl)-3-phosphoshikimate phosphate-lyase | 5-O--1-Carboxyvinyl-3-phosphoshikimate -> Phosphate + H+ + Chorismate | cytosol | 4.2.3.5 | peg.402 | -

Genes: peg.503, peg.76, peg.1080, peg.1122, peg.554, peg.33, peg.834, peg.402, peg.1123

Subsystem: Common Pathway For Synthesis of Aromatic Compounds (DAHP synthase to chorismate)